Taurine and hypotaurine metabolism in Opitutus terrae (strain DSM 11246 / PB90-1)
Subsystem of Path2Models BMID000000141851, a genome-scale metabolic model of Opitutus terrae (strain DSM 11246 / PB90-1). It holds 5 reactions and 10 genes.
The model assigns no subsystems; reactions are grouped by the KEGG pathway of their KEGG reaction, so a group may be only a fragment of its pathway. Arrows are two-way because the pipeline did not curate directions.

reaction | equation | compartment | EC | gene rule | PMID
L-Alanine:NAD+ oxidoreductase (deaminating) | H2O + L-alanine zwitterion + NAD(+) <=> H(+) + NADH(2-) + NH4(+) + pyruvate | intracellular | 1.4.1.1 | Oter_2448 or MetaCyc_GHBR_2499_MONOMER or MetaCyc_GHBR_718_MONOMER | -
L-glutamate:NAD+ oxidoreductase (deaminating) | H2O + NAD(+) + L-glutamate <=> H(+) + NADH(2-) + NH4(+) + 2-oxoglutarate | intracellular | 1.4.1.2, 1.4.1.3, 1.4.1.4 | Oter_3619 or Oter_0818 or Oter_0895 or Oter_3740 | -
(5-L-glutamyl)-peptide:taurine 5-glutamyltransferase | taurine + (5-L-Glutamyl)-peptide <=> a peptide + 5-Glutamyl-taurine | intracellular | 2.3.2.2 | Oter_3042 | -
ATP:acetate phosphotransferase | acetyl phosphate(2-) + ADP <=> acetate + ATP | intracellular | 2.7.2.1, 2.7.2.15 | Oter_1292 or MetaCyc_GHBR_1322_MONOMER | -
acetyl-CoA:phosphate acetyltransferase | CoA + acetyl phosphate(2-) <=> acetyl-CoA(4-) + phosphate | intracellular | 2.3.1.8 | - | -

Genes: Oter_2448, MetaCyc_GHBR_2499_MONOMER, MetaCyc_GHBR_718_MONOMER, Oter_3619, Oter_0818, Oter_0895, Oter_3740, Oter_3042, Oter_1292, MetaCyc_GHBR_1322_MONOMER